# Cardiolipin Biosynthesis CL(22:5(7Z,10Z,13Z,16Z,19Z)/20:2(11Z,14Z)/20:5(5Z,8Z,11Z,14Z,17Z)/22:5(7Z,10Z,13Z,16Z,19Z)) (SMP0330834)

Organism: Mus musculus
Category: Metabolite Pathway / Metabolic

## Description
Cardiolipin (CL) is an important component of the inner mitochondrial membrane where it constitutes about 20% of the total lipid composition. It is essential for the optimal function of numerous enzymes that are involved in mitochondrial energy metabolism (Wikipedia). Cardiolipin biosynthesis occurs mainly in the mitochondria, but there also exists an alternative synthesis route for CDP-diacylglycerol that takes place in the endoplasmic reticulum. This second route may supplement this pathway. All membrane-localized enzymes are coloured dark green in the image. First, dihydroxyacetone phosphate (or glycerone phosphate) from glycolysis is used by the cytosolic enzyme glycerol-3-phosphate dehydrogenase [NAD(+)] to synthesize sn-glycerol 3-phosphate. Second, the mitochondrial outer membrane enzyme glycerol-3-phosphate acyltransferase esterifies an acyl-group to the sn-1 position of sn-glycerol 3-phosphate to form 1-acyl-sn-glycerol 3-phosphate (lysophosphatidic acid or LPA). Third, the enzyme 1-acyl-sn-glycerol-3-phosphate acyltransferase converts LPA into phosphatidic acid (PA or 1,2-diacyl-sn-glycerol 3-phosphate) by esterifying an acyl-group to the sn-2 position of the glycerol backbone. PA is then transferred to the inner mitochondrial membrane to continue cardiolipin synthesis. Fourth, magnesium-dependent phosphatidate cytidylyltransferase catalyzes the conversion of PA into CDP-diacylglycerol. Fifth, CDP-diacylglycerol--glycerol-3-phosphate 3-phosphatidyltransferase synthesizes phosphatidylglycerophosphate (PGP). Sixth, phosphatidylglycerophosphatase and protein-tyrosine phosphatase dephosphorylates PGP to form phosphatidylglycerol (PG). Last, cardiolipin synthase catalyzes the synthesis of cardiolipin by transferring a phosphatidyl group from a second CDP-diacylglycerol to PG. It requires a divalent metal cation cofactor.

## References
PMID 3027100, PMID 3755721, PMID 3015943, PMID 1721057, PMID 16682971, PMID 16141072